KBase model GCF_000484535.1, a genome-scale metabolic model of Gloeobacter kilaueensis JS1: subsystems with one or two reactions
The model file names no subsystems; reactions are grouped by the subsystem or pathway that their identifiers have in BiGG, VMH, KEGG or MetaCyc, so a group may be only a fragment of its pathway.

Biosynthesis of siderophore group nonribosomal peptides
- H2O + Isochorismate → Pyruvate + 2,3-Dihydroxy-2,3-dihydrobenzoate in the cytosol. Isochorismate pyruvate-hydrolase (EC 3.3.2.1), encoded by GKIL_RS06060.

Lysine degradation
- L-Lysine + H+ → CO2 + Cadaverine in the cytosol. L-lysine carboxy-lyase (cadaverine-forming) (EC 4.1.1.18), encoded by GKIL_RS02900.
- 2-Oxo-6-aminocaproate → H2O + H+ + delta1-Piperideine-2-carboxylate in the cytosol. 6-Amino-2-oxohexanoate cyclation, no gene assigned.

(aminomethyl)phosphonate degradation
- H2O + PPi → 2 Phosphate + H+ in the cytosol. diphosphate phosphohydrolase (EC 3.6.1.1), encoded by GKIL_RS17830.

Methionine Metabolism
- L-Serine + Homocysteine ⇌ H2O + Cystathionine in the cytosol. L-Serine hydro-lyase (adding homocysteine) (EC 4.2.1.22), encoded by GKIL_RS14740.

Cysteine Metabolism
- H2S2O3 + O-Acetyl-L-serine + trdrd → Acetate + H+ + Sulfite + L-Cysteine + trdox in the cytosol. O3-acetyl-L-serine:thiosulfate 2-amino-2-carboxyethyltransferase (reducing, L-cysteine-forming) (EC 2.5.1.47, 2.5.1.49), encoded by GKIL_RS09445 and GKIL_RS05850.

Taurine and hypotaurine metabolism
- ATP + Acetate ⇌ ADP + Acetylphosphate in the cytosol. ATP:acetate phosphotransferase (EC 2.7.2.1, 2.7.2.15), encoded by GKIL_RS17475.

Amino acids and related molecules
- H2O + D-O-Phosphoserine → Phosphate + D-Serine in the cytosol. D-O-Phosphoserine phosphohydrolase (EC 3.1.3.3), encoded by GKIL_RS05380.

Transport, Vacuolar
- H2O [cytosol] → H2O [extracellular space]. H2Ot5, no gene assigned.
- L-Glutamate [extracellular space] + H+ [extracellular space] ⇌ L-Glutamate [cytosol] + H+ [cytosol]. GLUt2, encoded by GKIL_RS02975.

Inositol phosphate metabolism
- H2O + Inositol 1-phosphate → Phosphate + L-Inositol in the cytosol. 1D-myo-Inositol 1-phosphate phosphohydrolase (EC 3.1.3.25), encoded by GKIL_RS12980.
- H2O + Inositol 4-phosphate → Phosphate + L-Inositol in the cytosol. 1D-myo-Inositol 4-phosphate phosphohydrolase (EC 3.1.3.25), encoded by GKIL_RS12980.

Purine and Pyrimidine Biosynthesis
- S-Dihydroorotate + Menaquinone 8 → Orotate + Menaquinol 8 in the cytosol. dihydroorotic acid (menaquinone-8) (EC 1.3.3.1), encoded by GKIL_RS17720.

Transport, extracellular
- Ca2+ [cytosol] + H+ [extracellular space] ⇌ Ca2+ [extracellular space] + H+ [cytosol]. calcium transport in/out via proton antiporter (EC 2.A.19.-.-), encoded by GKIL_RS08940.

Methane metabolism
- H2O + D-fructose-1,6-bisphosphate → Phosphate + D-fructose-6-phosphate in the cytosol. D-Fructose-1,6-bisphosphate 1-phosphohydrolase (EC 3.1.3.11), encoded by GKIL_RS10560 or GKIL_RS16815.
- D-fructose-1,6-bisphosphate ⇌ Glycerone-phosphate + Glyceraldehyde3-phosphate in the cytosol. D-fructose-1,6-bisphosphate D-glyceraldehyde-3-phosphate-lyase (glycerone-phosphate-forming) (EC 4.1.2.13), encoded by GKIL_RS10375 or (GKIL_RS05000 and GKIL_RS20710).

poly(ribitol phosphate) wall teichoic acid biosynthesis I (B. subtilis)
- UDP-N-acetyl-D-mannosamine + Undecaprenyl diphospho N-acetyl-glucosamine ⇌ UDP + N-Acetyl-beta-D-mannosaminyl-1,4-N-acetyl-D- glucosaminyldiphosphoundecaprenol in the cytosol. UDP-N-acetyl-D-mannosamine:N-acetyl-beta-D-glucosaminyldiphosphoundecaprenol beta-1,4-N-acetylmannosaminyltransferase (EC 2.4.1.187), encoded by GKIL_RS06240 and GKIL_RS02150.

Cyanoamino acid metabolism
- L-Glutamate + L-3-Cyanoalanine ⇌ H2O + gamma-Glutamyl-beta-cyanoalanine in the cytosol. (5-Glutamyl)-peptide:amino-acid 5-glutamyltransferase (EC 2.3.2.2), encoded by GKIL_RS12680 and GKIL_RS18835 and GKIL_RS05175.

Butirosin and neomycin biosynthesis
- NADH + FMN + 2 H+ → NAD + FMNH2 in the cytosol. FMNH2:NAD+ oxidoreductase (EC 1.5.1.-, 1.5.1.29, 1.5.1.39), encoded by GKIL_RS18830.

Teichoic acid biosynthesis
- Isopentenyldiphosphate + all-trans-Hexaprenyl diphosphate → PPi + H+ + all-trans-Heptaprenyl diphosphate in the cytosol. trans-hexaprenyltranstransferase (EC 2.5.1.-, 2.5.1.30), encoded by GKIL_RS10370.

superpathway of phospholipid biosynthesis I (bacteria)
- Glycerol-3-phosphate + strcoa → CoA + 1-octadecanoyl-sn-glycerol 3-phosphate in the cytosol. acyl-CoA:sn-glycerol-3-phosphate 1-O-acyltransferase (EC 2.3.1.15), encoded by GKIL_RS05840 and GKIL_RS05890.

Peptidoglycan Metabolism
- ATP + NH3 + Undecaprenyl-diphospho-N-acetylmuramoyl-(N-acetylglucosamine)-L-alanyl-D-glutamyl-L-lysyl-D-alanyl-D-alanine → ADP + Phosphate + H+ + Undecaprenyl-diphospho-N-acetylmuramoyl-(N-acetylglucosamine)-L-alanyl-D-glutaminyl-L-lysyl-D-alanyl-D-alanine in the cytosol. Undecaprenyl-diphospho-N-acetylmuramoyl-(N-acetylglucosamine)- (EC 6.3.1.2), encoded by GKIL_RS07060.

Aminobenzoate degradation
- H2O + Benzamide → NH3 + Benzoate in the cytosol. Acylamide aminohydrolase (EC 3.5.1.4), encoded by GKIL_RS00090.
- H2O + 4-Nitrophenyl phosphate → Phosphate + PNP in the cytosol. 4-Nitrophenyl phosphate phosphohydrolase (EC 3.1.3.1, 3.1.3.2, 3.1.3.41), encoded by GKIL_RS01205 and GKIL_RS22215 and GKIL_RS22200 and GKIL_RS22060.

Synthesis and degradation of ketone bodies
- H2O + Acetyl-CoA + Acetoacetyl-CoA → CoA + H+ + HMG-CoA in the cytosol. acetyl-CoA:acetoacetyl-CoA C-acetyltransferase (thioester-hydrolysing, carboxymethyl-forming) (EC 2.3.3.10, 4.1.3.5), encoded by GKIL_RS08880.

Lipoic acid metabolism
- ATP + Lipoate ⇌ PPi + Lipoyl-AMP in the cytosol. ATP:lipoate adenylyltransferase (EC 2.7.7.63), encoded by GKIL_RS09035.

superoxide radicals degradation
- 2 H+ + 2 O2- → O2 + H2O2 in the cytosol. Superoxide:superoxide oxidoreductase (EC 1.15.1.1), encoded by GKIL_RS11790 or (GKIL_RS16495 and GKIL_RS05135).

superpathway of chorismate metabolism
- H2O + GTP → Formate + H+ + 7,8-Dihydroneopterin 3'-triphosphate in the cytosol. GTP 7,8-8,9-dihydrolase (EC 3.5.4.16), encoded by GKIL_RS07235.
- 1-4-Dihydroxy-2-naphthoate + Farnesylfarnesylgeraniol → CO2 + PPi + 2-Demethylmenaquinol 8 in the cytosol. 1,4-dihydroxy-2-naphthoate octaprenyltransferase (EC 2.5.1.74), no gene assigned.

Galactose metabolism
- UDP-glucose ⇌ UDP-galactose in the cytosol. UDPglucose 4-epimerase (EC 5.1.3.2), encoded by GKIL_RS05520 and GKIL_RS09240 and GKIL_RS09230 and GKIL_RS10650.
- ATP + Galactose ⇌ ADP + H+ + D-Galactose 1-phosphate in the cytosol. ATP:D-galactose 1-phosphotransferase (EC 2.7.1.6), encoded by GKIL_RS12510.

Citric Acid Cycle
- Fumarate + Menaquinol 8 ⇌ Succinate + Menaquinone 8 in the cytosol. fumarate reductase (EC 1.3.99.1), encoded by GKIL_RS14265 or (GKIL_RS00100 and GKIL_RS14265).
- Fumarate + 2-Demethylmenaquinol 8 ⇌ Succinate + 2-Demethylmenaquinone 8 in the cytosol. fumarate reductase (EC 1.3.99.1), encoded by GKIL_RS14265 or (GKIL_RS00100 and GKIL_RS14265).

Oxidoreduction of electron transfer metabolites
- NADH [cytosol] + 4.5 H+ [cytosol] + Ubiquinone-8 [cytosol] ⇌ NAD [cytosol] + 3.5 H+ [extracellular space] + Ubiquinol-8 [cytosol]. NADH dehydrogenase (ubiquinone-8 & 3.5 protons) (EC 1.6.5.3), encoded by (GKIL_RS19215 and GKIL_RS05300 and GKIL_RS06255 and GKIL_RS06260 and GKIL_RS05295 and GKIL_RS10150 and GKIL_RS10165 and GKIL_RS10160 and GKIL_RS05305) or (GKIL_RS19985 and GKIL_RS08660).

rubber biosynthesis
- Isopentenyldiphosphate + Farnesyldiphosphate → PPi + H+ + trans,trans,cis-Geranylgeranyl diphosphate in the cytosol. Farnesyl diphosphate:Isopentenyl diphosphate farnesyl cistransferase (EC 2.5.1.-), encoded by GKIL_RS17590.

Lipid A-core biosynthesis (E. coli K-12)
- 3 H+ + kdo2-lipid a + ADP-L-glycero-D-manno-heptose → ADP + heptosyl-kdo2-lipidA in the cytosol. heptosyltransferase I (LPS core synthesis) (EC 2.4.-.-), no gene assigned.
- ADP-L-glycero-D-manno-heptose + heptosyl-kdo2-lipidA ⇌ ADP + heptosyl-heptosyl-kdo2-lipidA in the cytosol. heptosyltransferase II (LPS core synthesis) (EC 2.-.-.-), encoded by GKIL_RS04595 and GKIL_RS04545 and GKIL_RS04540 and GKIL_RS02580.

heterolactic fermentation
- NAD + 6-Phospho-D-gluconate ⇌ NADH + CO2 + D-Ribulose5-phosphate in the cytosol. rxn11040 (EC 1.1.1.343, 1.1.1.44), encoded by GKIL_RS20725 and GKIL_RS06070.

ATP biosynthesis
- ADP [cytosol] + Phosphate [cytosol] + 4 H+ [extracellular space] ⇌ H2O [cytosol] + ATP [cytosol] + 3 H+ [cytosol]. F(1)-ATPase (EC 3.6.3.14, 7.1.2.2), encoded by GKIL_RS10870 and GKIL_RS07995 and GKIL_RS11910 and GKIL_RS10875 and GKIL_RS11920.

adenosylcobalamin biosynthesis II (aerobic)
- S-Adenosyl-L-methionine + UroporphyrinogenIII ⇌ S-Adenosyl-homocysteine + H+ + Precorrin 1 in the cytosol. S-adenosyl-L-methionine:uroporphyrinogen-III C-methyltransferase (EC 2.1.1.107), encoded by GKIL_RS17200 and GKIL_RS14100.
- S-Adenosyl-L-methionine + Precorrin 1 ⇌ S-Adenosyl-homocysteine + Precorrin 2 in the cytosol. S-adenosyl-L-methionine:precorrin-1 C-methyltransferase (EC 2.1.1.107), encoded by GKIL_RS17200 and GKIL_RS14100.

D-Alanine metabolism
- L-Alanine ⇌ D-Alanine in the cytosol. alanine racemase (EC 5.1.1.1), encoded by GKIL_RS02860.
- ATP + 2 D-Alanine → ADP + Phosphate + H+ + Ala-Ala in the cytosol. D-AlanineD-Alanine ligase (ADP-forming) (EC 6.3.2.4), no gene assigned.

Butanoate metabolism
- ATP + CoA + Acetoacetate → PPi + AMP + H+ + Acetoacetyl-CoA in the cytosol. Acetoacetate:CoA ligase (AMP-forming) (EC 6.2.1.16), encoded by GKIL_RS01200 and GKIL_RS08030.

aerobic respiration I (cytochrome c)
- NADH + H+ + Ubiquinone-8 → NAD + Ubiquinol-8 in the cytosol. dihydronicotinamide adenine dinucleotide-coenzyme Q reductase (EC 1.6.5.2, 1.6.5.3, 1.6.5.9), encoded by GKIL_RS05775 and GKIL_RS00765 and GKIL_RS14815 and GKIL_RS19035 and GKIL_RS06860 and GKIL_RS22810 and GKIL_RS22805.
- Succinate + Ubiquinone-8 ⇌ Fumarate + Ubiquinol-8 in the cytosol. fumarate reductase complex (i.e. FRD, involved in anaerobic respiration, repressed in aerobic respiration) (EC 1.3.5.1, 1.3.99.1), encoded by GKIL_RS14265 or (GKIL_RS00100 and GKIL_RS14265).

ophiobolin F biosynthesis
- Isopentenyldiphosphate + Geranylgeranyl diphosphate → PPi + H+ + pendp in the cytosol. geranylgeranyl-diphosphate:isopentenyl-diphosphate transtransferase (EC 2.5.1.81), encoded by GKIL_RS10370.

enterobacterial common antigen biosynthesis
- UDP-N-acetylglucosamine + Undecaprenylphosphate ⇌ UMP + Undecaprenyl diphospho N-acetyl-glucosamine in the cytosol. UDP-N-acetyl-D-glucosamine:undecaprenyl-phosphate N-acetyl-D-glucosamine phosphotransferase (EC 2.7.8.33), encoded by GKIL_RS17880.

Quinone Biosynthesis
- Isopentenyldiphosphate + pendp → PPi + H+ + all-trans-Hexaprenyl diphosphate in the cytosol. PPTT (EC 2.5.1.-, 2.5.1.33), encoded by GKIL_RS10370.

long-chain fatty acid activation
- ATP + CoA + ocdca → PPi + AMP + H+ + strcoa in the cytosol. acyl-coenzyme A ligase (EC 6.2.1.3), encoded by GKIL_RS01200 and GKIL_RS08030.
- ATP + CoA + Myristic acid → PPi + AMP + H+ + Myristoyl-CoA in the cytosol. acyl-coenzyme A ligase (EC 6.2.1.3), encoded by GKIL_RS01200 and GKIL_RS08030.

Biotin metabolism
- ATP + CO2 + 7-8-Diaminononanoate → ADP + Phosphate + 3 H+ + Dethiobiotin in the cytosol. 7,8-Diaminononanoate:carbon-dioxide cyclo-ligase (EC 6.3.3.3), encoded by GKIL_RS19130.
- L-Alanine + H+ + Pimeloyl-CoA → CoA + CO2 + 8-Amino-7-oxononanoate in the cytosol. 6-Carboxyhexanoyl-CoA:L-alanine C-carboxyhexanoyltransferase (decarboxylating) (EC 2.3.1.47), encoded by GKIL_RS12195.

Carbon fixation pathways in prokaryotes
- Fumarate + FADH2 → FAD + Succinate + H+ in the cytosol. Succinate:(acceptor) oxidoreductase (EC 1.3.99.1), encoded by GKIL_RS00100 and GKIL_RS14265.

Pentose and glucuronate interconversions
- NADP + L-Lyxitol ⇌ NADPH + H+ + L-Arabinose in the cytosol. L-Arabitol:NADP+ 1-oxidoreductase (EC 1.1.1.21), encoded by GKIL_RS12670.

Styrene degradation
- H2O + Acrylamide → NH3 + Acrylate in the cytosol. AMID5 (EC 3.5.1.4), encoded by GKIL_RS00090.

Nucleotide Metabolism
- AMP + Triphosphate ⇌ ADP + PPi in the cytosol. adenylate kinase (Inorganic triphosphate), encoded by GKIL_RS13220.

arsenic detoxification (mammals)
- Arsenite [cytosol] ⇌ Arsenite [extracellular space]. arsenite transporter via uniport, encoded by GKIL_RS14580.

superpathway of histidine, purine, and pyrimidine biosynthesis
- S-Dihydroorotate + Ubiquinone-8 → Orotate + Ubiquinol-8 in the cytosol. (S)-dihydroorotate:quinone oxidoreductase (EC 1.3.3.1, 1.3.5.2), encoded by GKIL_RS17720.

Fatty Acid Degradation
- (S)-3-Hydroxybutyryl-CoA ⇌ H2O + Crotonyl-CoA in the cytosol. (S)-3-Hydroxybutanoyl-CoA hydro-lyase (EC 4.2.1.-, 4.2.1.17, 4.2.1.55), encoded by GKIL_RS08870 and GKIL_RS08875.

Transport, Outer Membrane Porin
- K+ [extracellular space] ⇌ K+ [cytosol]. Potassium uptake (EC 1.A.1.-.-), encoded by GKIL_RS21095 and GKIL_RS05270 and GKIL_RS00935.

pyruvate fermentation to ethanol II
- Pyruvate + H+ ⇌ CO2 + Acetaldehyde in the cytosol. pyruvate carboxy-lyase (acetaldehyde-forming) (EC 4.1.1.1), encoded by GKIL_RS08685.

pentose phosphate pathway (oxidative branch) I
- NADP + D-glucose-6-phosphate ⇌ NADPH + H+ + 6-phospho-D-glucono-1-5-lactone in the cytosol. D-glucose-6-phosphate:NADP+ 1-oxidoreductase (EC 1.1.1.363, 1.1.1.49), encoded by GKIL_RS20720 and GKIL_RS17390.

Fatty acid activation
- ATP + CoA + octadecenoate → PPi + AMP + Octadecenoyl-CoA in the cytosol. fatty-acid--CoA ligase (octadecenoate), encoded by GKIL_RS01200 and GKIL_RS08030.

superpathway of (Kdo)2-lipid A biosynthesis
- D-Ribulose5-phosphate → D-Arabinose5-phosphate in the cytosol. D-arabinose-5-phosphate aldose-ketose-isomerase (EC 5.3.1.13), no gene assigned.

Valine, leucine, and isoleucine metabolism
- NAD + 2-Isopropylmalate → NADH + CO2 + 4MOP in the cytosol. 3-isopropylmalate dehydrogenase, no gene assigned.

Threonine and Lysine Metabolism
- NADPH + NH3 + 2 H+ + tetrahydrodipicolinate → NADP + meso-2,6-Diaminopimelate in the cytosol. diaminopimelate dehydrogenase, no gene assigned.

L-lysine biosynthesis I
- Pyruvate + L-Aspartate4-semialdehyde → 2 H2O + H+ + Dihydrodipicolinate in the cytosol. L-Aspartate-4-semialdehyde hydro-lyase (adding pyruvate and cyclizing) (EC 4.2.1.52), no gene assigned.

Fatty acid synthesis
- 15 NADPH + Acetyl-CoA + 22 H+ + 8 Malonyl-CoA → 7 H2O + 15 NADP + 9 CoA + 8 CO2 + octadecenoate in the cytosol. b-ketoacyl synthetase (n-C18:1), no gene assigned.

Lipids
- 12 NADPH + Acetyl-CoA + 17 H+ + 6 Malonyl-CoA → 5 H2O + 12 NADP + 7 CoA + 6 CO2 + Myristic acid in the cytosol. b-ketoacyl synthetase (n-C14:0), no gene assigned.

Toluene degradation
- H2O + NADP + p-Hydroxybenzaldehyde → NADPH + 2 H+ + 4-Hydroxybenzoate in the cytosol. 4-Hydroxybenzaldehyde:NADP+ oxidoreductase (EC 1.2.1.7), no gene assigned.

L-isoleucine degradation I
- NAD + CoA + 3MOP → NADH + CO2 + 2-Methylbutyryl-CoA in the cytosol. (S)-3-methyl-2-oxopentanoate:NAD+ 2-oxidoreductase (CoA-methylbutanoylating) (EC 1.2.1.-, 1.2.1.25), no gene assigned.

L-leucine degradation I
- NAD + CoA + 4MOP → NADH + CO2 + Isovaleryl-CoA in the cytosol. 4-methyl-2-oxopentanoate:NAD+ oxidoreductase (CoA-mehtylpropanoylating) (EC 1.2.1.25), no gene assigned.